One subsystem of Psychrobacter_sp_S38_bc33_testmultiplegenomes (TheMEMOLab/SalmonMicrobialGenomeAtlas_SMGA), a genome-scale metabolic model of an organism or community that the file does not name: 11 reactions and 18 genes.
The model file names no subsystems; reactions are grouped by the subsystem or pathway that their identifiers have in BiGG, VMH, KEGG or MetaCyc, so a group may be only a fragment of its pathway.

- Acetyl-CoA + Propanoyl-CoA <-> CoA + 2-Methyl-3-acetoacetyl-CoA in the cytosol. acetyl CoA propanoyl CoA 2 C acetyltransferase (EC 2.3.1.16, 2.3.1.9), encoded by Psychrobacter_sp._S38_bc33__testmultiplegenomes.RAST.CDS.839 or Psychrobacter_sp._S38_bc33__testmultiplegenomes.RAST.CDS.40 or Psychrobacter_sp._S38_bc33__testmultiplegenomes.RAST.CDS.2119 or Psychrobacter_sp._S38_bc33__testmultiplegenomes.RAST.CDS.1414.
- NAD+ + (S)-3-Hydroxy-2-methylbutyryl-CoA <-> H+ + NADH + 2-Methyl-3-acetoacetyl-CoA in the cytosol. 2S 3S 3 hydroxy 2 methylbutanoyl CoA NAD plus oxidoreductase (EC 1.1.1.178, 1.1.1.35), encoded by Psychrobacter_sp._S38_bc33__testmultiplegenomes.RAST.CDS.39 and (Psychrobacter_sp._S38_bc33__testmultiplegenomes.RAST.CDS.840 or Psychrobacter_sp._S38_bc33__testmultiplegenomes.RAST.CDS.39 or Psychrobacter_sp._S38_bc33__testmultiplegenomes.RAST.CDS.2887 or Psychrobacter_sp._S38_bc33__testmultiplegenomes.RAST.CDS.2433).
- 2-Oxoglutarate + L-Leucine <-> L-Glutamate + 4-Methyl-2-oxopentanoate in the cytosol. L Leucine 2 oxoglutarate aminotransferase (EC 2.6.1.42, 2.6.1.6, 2.6.1.67), encoded by Psychrobacter_sp._S38_bc33__testmultiplegenomes.RAST.CDS.2253.
- 2-Oxoglutarate + L-Valine <-> L-Glutamate + 3-Methyl-2-oxobutanoate in the cytosol. L Valine 2 oxoglutarate aminotransferase (EC 2.6.1.42, 2.6.1.6), encoded by Psychrobacter_sp._S38_bc33__testmultiplegenomes.RAST.CDS.2253.
- 2-Oxoglutarate + L-Isoleucine <-> L-Glutamate + (S)-3-Methyl-2-oxopentanoate in the cytosol. L Isoleucine 2 oxoglutarate aminotransferase (EC 2.6.1.42), encoded by Psychrobacter_sp._S38_bc33__testmultiplegenomes.RAST.CDS.2253.
- Hydroxymethylglutaryl CoA <-> H2O + 3-Methylglutaconyl-CoA in the cytosol. S 3 Hydroxy 3 methylglutaryl CoA hydro lyase trans 3 methylglutaconyl CoA forming (EC 4.2.1.18), encoded by Psychrobacter_sp._S38_bc33__testmultiplegenomes.RAST.CDS.1487.
- FADH2 + 3-Methylbut-2-enoyl-CoA -> H+ + FAD + Isovaleryl-CoA in the cytosol. 3 methylbutanoyl CoA acceptor 2 3 oxidoreductase (EC 1.3.8.4, 1.3.99.10, 1.3.99.3), encoded by Psychrobacter_sp._S38_bc33__testmultiplegenomes.RAST.CDS.1491.
- ATP + Bicarbonate + 3-Methylbut-2-enoyl-CoA -> H+ + ADP + Phosphate + 3-Methylglutaconyl-CoA in the cytosol. 3 Methylcrotonoyl CoA carbon dioxide ligase ADP forming (EC 6.4.1.4), encoded by Psychrobacter_sp._S38_bc33__testmultiplegenomes.RAST.CDS.1488 or Psychrobacter_sp._S38_bc33__testmultiplegenomes.RAST.CDS.1486.
- (S)-3-Hydroxy-2-methylbutyryl-CoA <-> H2O + Trans-2-Methylbut-2-enoyl-CoA in the cytosol. 2S 3S 3 Hydroxy 2 methylbutanoyl CoA hydro liase (EC 4.2.1.17), encoded by Psychrobacter_sp._S38_bc33__testmultiplegenomes.RAST.CDS.39 or (Psychrobacter_sp._S38_bc33__testmultiplegenomes.RAST.CDS.2887 or Psychrobacter_sp._S38_bc33__testmultiplegenomes.RAST.CDS.840 or Psychrobacter_sp._S38_bc33__testmultiplegenomes.RAST.CDS.1541 or Psychrobacter_sp._S38_bc33__testmultiplegenomes.RAST.CDS.2071 or Psychrobacter_sp._S38_bc33__testmultiplegenomes.RAST.CDS.177 or Psychrobacter_sp._S38_bc33__testmultiplegenomes.RAST.CDS.1104).
- H2O + 2-Methylprop-2-enoyl-CoA <-> (S)-3-Hydroxyisobutyryl-CoA in the cytosol. S 3 Hydroxyisobutyryl CoA hydro lyase (EC 4.2.1.17), encoded by Psychrobacter_sp._S38_bc33__testmultiplegenomes.RAST.CDS.840 or Psychrobacter_sp._S38_bc33__testmultiplegenomes.RAST.CDS.2887 or Psychrobacter_sp._S38_bc33__testmultiplegenomes.RAST.CDS.1104 or Psychrobacter_sp._S38_bc33__testmultiplegenomes.RAST.CDS.2071 or Psychrobacter_sp._S38_bc33__testmultiplegenomes.RAST.CDS.177 or Psychrobacter_sp._S38_bc33__testmultiplegenomes.RAST.CDS.1541.
- H2O + (S)-3-Hydroxyisobutyryl-CoA -> H+ + CoA + 3-Hydroxy-2-methylpropanoate in the cytosol. S 3 Hydroxyisobutyryl CoA hydrolase (EC 3.1.2.4), encoded by Psychrobacter_sp._S38_bc33__testmultiplegenomes.RAST.CDS.2793.

Subsystem: Valine, leucine and isoleucine degradation